Biotin metabolism in an organism or community that the file does not name
Subsystem of gel_reference_model (margu2/iGEL604-GEM), a genome-scale metabolic model of an organism or community that the file does not name. It holds 14 reactions and 14 genes.

1. 6-Carboxyhexanoyl-CoA:L-alanine C-carboxyhexanoyltransferase (decarboxylating), EC 2.3.1.47
   L-Alanine + 6-Carboxyhexanoyl-CoA ⇌ CoA + CO2 + 8-Amino-7-oxononanoate  (system)
   Genes: IB49_02360
   Note: Included by getKEGGModelForOrganism (without HMMs)

2. S-Adenosyl-L-methionine:8-amino-7-oxononanoate aminotransferase, EC 2.6.1.62
   S-Adenosyl-L-methionine + 8-Amino-7-oxononanoate ⇌ 7,8-Diaminononanoate + S-Adenosyl-4-methylthio-2-oxobutanoate  (system)
   Genes: IB49_07180
   Note: Included by getKEGGModelForOrganism (without HMMs)

3. 7,8-Diaminononanoate:carbon-dioxide cyclo-ligase, EC 6.3.3.3
   ATP + CO2 + 7,8-Diaminononanoate ⇌ ADP + Orthophosphate + Dethiobiotin  (system)
   Genes: IB49_07185
   Note: Included by getKEGGModelForOrganism (without HMMs)

4. dethiobiotin:sulfur sulfurtransferase, EC 2.8.1.6
   2 S-Adenosyl-L-methionine + 2 H+ + Dethiobiotin + 2 e- + Sulfur donor ⇌ 2 L-Methionine + Biotin + 2 5'-Deoxyadenosine  (system)
   Genes: IB49_18190
   Note: Included by getKEGGModelForOrganism (without HMMs)

5. biotin:CoA ligase (AMP-forming);, EC 6.2.1.11, 6.3.4.9, 6.3.4.10, 6.3.4.11
   ATP + Biotin ⇌ Diphosphate + Biotinyl-5'-AMP  (system)
   Genes: IB49_02665
   Note: Included by getKEGGModelForOrganism (without HMMs)

6. pimeloyl-[acyl-carrier protein]:L-alanine C-pimeloyltransferase (decarboxylating), EC 2.3.1.47
   L-Alanine + Pimeloyl-[acyl-carrier protein] ⇌ CO2 + Acyl-carrier protein + 8-Amino-7-oxononanoate  (system)
   Genes: IB49_02360
   Note: Included by getKEGGModelForOrganism (without HMMs)

7. malonyl-[acyl-carrier protein]-methyl-ester:malonyl-[acyl-carrier protein] C-acyltransferase, EC 2.3.1.41, 2.3.1.179
   Malonyl-[acyl-carrier protein] + Malonyl-[acp] methyl ester ⇌ CO2 + Acyl-carrier protein + 3-Ketoglutaryl-[acp] methyl ester  (system)
   Genes: IB49_14345
   Note: Included by getKEGGModelForOrganism (without HMMs)

8. glutaryl-[acp]-methyl-ester:malonyl-[acyl-carrier protein] C-acyltransferase (decarboxylating), EC 2.3.1.41, 2.3.1.179
   Malonyl-[acyl-carrier protein] + Glutaryl-[acp] methyl ester ⇌ CO2 + Acyl-carrier protein + 3-Ketopimeloyl-[acp] methyl ester  (system)
   Genes: IB49_14345
   Note: Included by getKEGGModelForOrganism (without HMMs)

9. 3-hydroxypimeloyl-[acp]-methyl-ester:NADP+ oxidoreductase, EC 1.1.1.100
   NADPH + H+ + 3-Ketopimeloyl-[acp] methyl ester ⇌ NADP+ + 3-Hydroxypimeloyl-[acp] methyl ester  (system)
   Genes: IB49_00240 or IB49_00340 or IB49_05650 or IB49_05745 or IB49_15405 or IB49_16180
   Note: Included by getKEGGModelForOrganism (without HMMs)

10. 3-hydroxypimeloyl-[acp]-methyl-ester hydro-lyase, EC 4.2.1.59
   3-Hydroxypimeloyl-[acp] methyl ester ⇌ H2O + Enoylpimeloyl-[acp] methyl ester  (system)
   Genes: IB49_09195
   Note: Included by getKEGGModelForOrganism (without HMMs)

11. pimelyl-[acyl-carrier protein]-methyl-ester:NADP+ oxidoreductase, EC 1.3.1.10
   NADPH + H+ + Enoylpimeloyl-[acp] methyl ester ⇌ NADP+ + Pimeloyl-[acyl-carrier protein] methyl ester  (system)
   Genes: IB49_14495
   Note: Included by getKEGGModelForOrganism (without HMMs)

12. 3-hydroxyglutaryl-[acp]-methyl-ester:NADP+ oxidoreductase, EC 1.1.1.100
   NADPH + H+ + 3-Ketoglutaryl-[acp] methyl ester ⇌ NADP+ + 3-Hydroxyglutaryl-[acp] methyl ester  (system)
   Genes: IB49_00240 or IB49_00340 or IB49_05650 or IB49_05745 or IB49_15405 or IB49_16180
   Note: Included by getKEGGModelForOrganism (without HMMs)

13. 3-hydroxyglutaryl-[acp]-methyl-ester hydro-lyase, EC 4.2.1.59
   3-Hydroxyglutaryl-[acp] methyl ester ⇌ H2O + Enoylglutaryl-[acp] methyl ester  (system)
   Genes: IB49_09195
   Note: Included by getKEGGModelForOrganism (without HMMs)

14. glutaryl-[acp]-methyl-ester:NADP+ oxidoreductase, EC 1.3.1.10
   NADPH + H+ + Enoylglutaryl-[acp] methyl ester ⇌ NADP+ + Glutaryl-[acp] methyl ester  (system)
   Genes: IB49_14495
   Note: Included by getKEGGModelForOrganism (without HMMs)

Genes: IB49_02665, IB49_18190, IB49_07185, IB49_02360, IB49_07180, IB49_14345, IB49_00240, IB49_00340, IB49_05650, IB49_05745, IB49_15405, IB49_16180, IB49_09195, IB49_14495